Pathway: Ribosome - Bifidobacterium adolescentis JCM 19861
KEGG pathway bfj03010
Organism: Bifidobacterium adolescentis JCM 19861 (Prokaryotes > Bacteria > Actinomycetota > Bifidobacterium)
Projected from a reference pathway through KEGG orthologs, so not all of it need apply to this organism.
Class: Genetic Information Processing > Translation

Genes
  B19861_r00040: 16S ribosomal RNA [K01977]
  B19861_r00070: 16S ribosomal RNA [K01977]
  B19861_r00100: 16S ribosomal RNA [K01977]
  B19861_r00130: 16S ribosomal RNA [K01977]
  B19861_r00030: 23S ribosomal RNA [K01980]
  B19861_r00060: 23S ribosomal RNA [K01980]
  B19861_r00090: 23S ribosomal RNA [K01980]
  B19861_r00120: 23S ribosomal RNA [K01980]
  B19861_r00010: 5S ribosomal RNA [K01985]
  B19861_r00020: 5S ribosomal RNA [K01985]
  B19861_r00050: 5S ribosomal RNA [K01985]
  B19861_r00080: 5S ribosomal RNA [K01985]
  B19861_r00110: 5S ribosomal RNA [K01985]
  rpsA (B19861_07490): 30S ribosomal protein S1 [K02945]
  rpsB (B19861_08620): 30S ribosomal protein S2 [K02967]
  rpsC (B19861_03230): 30S ribosomal protein S3 [K02982]
  rpsD (B19861_07740): 30S ribosomal protein S4 [K02986]
  rpsE (B19861_03340): 30S ribosomal protein S5 [K02988]
  rpsF (B19861_17120): 30S ribosomal protein S6 [K02990]
  rpsG (B19861_05200): 30S ribosomal protein S7 [K02992]
  rpsH (B19861_03310): 30S ribosomal protein S8 [K02994]
  rpsI (B19861_03090): 30S ribosomal protein S9 [K02996]
  rpsJ (B19861_03160): 30S ribosomal protein S10 [K02946]
  rpsK (B19861_03410): 30S ribosomal protein S11 [K02948]
  rpsL (B19861_05190): 30S ribosomal protein S12 [K02950]
  rpsM (B19861_03400): 30S ribosomal protein S13 [K02952]
  B19861_03300: type Z 30S ribosomal protein S14 [K02954]
  rpsO (B19861_02570): 30S ribosomal protein S15 [K02956]
  rpsP (B19861_02020): 30S ribosomal protein S16 [K02959]
  rpsQ (B19861_03260): 30S ribosomal protein S17 [K02961]
  rpsR (B19861_17100): 30S ribosomal protein S18 [K02963]
  rpsS (B19861_03210): 30S ribosomal protein S19 [K02965]
  rpsT (B19861_08260): 30S ribosomal protein S20 [K02968]
  rplA (B19861_02470): 50S ribosomal protein L1 [K02863]
  rplB (B19861_03200): 50S ribosomal protein L2 [K02886]
  rplC (B19861_03170): 50S ribosomal protein L3 [K02906]
  rplD (B19861_03180): 50S ribosomal protein L4 [K02926]
  rplE (B19861_03290): 50S ribosomal protein L5 [K02931]
  rplF (B19861_03320): 50S ribosomal protein L6 [K02933]
  rplI (B19861_17090): 50S ribosomal protein L9 [K02939]
  rplJ (B19861_02820): 50S ribosomal protein L10 [K02864]
  rplK (B19861_02460): 50S ribosomal protein L11 [K02867]
  rplL (B19861_02830): 50S ribosomal protein L7/L12 [K02935]
  rplM (B19861_03080): 50S ribosomal protein L13 [K02871]
  rplN (B19861_03270): 50S ribosomal protein L14 [K02874]
  rplO (B19861_03360): 50S ribosomal protein L15 [K02876]
  rplP (B19861_03240): 50S ribosomal protein L16 [K02878]
  B19861_03430: hypothetical protein [K02879]
  rplR (B19861_03330): 50S ribosomal protein L18 [K02881]
  rplS (B19861_02310): 50S ribosomal protein L19 [K02884]
  rplT (B19861_12960): 50S ribosomal protein L20 [K02887]
  rplU (B19861_02390): 50S ribosomal protein L21 [K02888]
  rplV (B19861_03220): 50S ribosomal protein L22 [K02890]
  rplW (B19861_03190): 50S ribosomal protein L23 [K02892]
  rplX (B19861_03280): 50S ribosomal protein L24 [K02895]
  B19861_08220: 50S ribosomal protein L25/general stress protein Ctc [K02897]
  rpmA (B19861_02400): 50S ribosomal protein L27 [K02899]
  rpmB (B19861_01960): 50S ribosomal protein L28 [K02902]
  rpmC (B19861_03250): 50S ribosomal protein L29 [K02904]
  rpmD (B19861_03350): 50S ribosomal protein L30 [K02907]
  rpmE (B19861_04230): 50S ribosomal protein L31 [K02909]
  rpmF (B19861_02210): 50S ribosomal protein L32 [K02911]
  rpmG (B19861_02930): 50S ribosomal protein L33 [K02913]
  rpmH (B19861_18840): 50S ribosomal protein L34 [K02914]
  rpmI (B19861_12970): 50S ribosomal protein L35 [K02916]
